One subsystem of AGORA 1.03 Coprococcus eutactus ATCC 27759, a genome-scale metabolic model of Coprococcus eutactus ATCC 27759: 7 reactions and 5 genes.

1. Glycolaldehyde Dehydrogenase, EC 1.2.1.21
   glycolaldehyde + H2O + NAD+ → glycolate + 2 H+ + NADH  (cytosol)

2. Glycolate dehydrogenase (NAD)
   glycolate + NAD+ ⇌ glyoxylate + H+ + NADH  (cytosol)

3. glyoxalate carboligase, EC 4.1.1.47
   2 glyoxylate + H+ → 2-Hydroxy-3-oxopropanoate + CO2  (cytosol)

4. tartronate semialdehyde reductase, EC 1.1.1, 1.1.1.60
   2-Hydroxy-3-oxopropanoate + H+ + NADH ⇌ D-glycerate + NAD+  (cytosol)

5. lacaldehyde reductase (S-propane-1,2-diol forming), EC 1.1.1.77
   H+ + (S)-lactaldehyde + NADH ⇌ (S)-propane-1,2-diol + NAD+  (cytosol)
   Genes: 411474.6.peg.1859

6. Phosphoglycolate Phosphatase, EC 3.1.3.18
   2-phosphonatoglycolate(3-) + H2O → glycolate + phosphate  (cytosol)
   Genes: 411474.6.peg.1748 or 411474.6.peg.689

7. L(+)-tartrate dehydratase, EC 4.2.1.32
   L-tartrate → H2O + Oxaloacetate  (cytosol)
   Genes: 411474.6.peg.1934 and 411474.6.peg.1935

Genes: 411474.6.peg.1859, 411474.6.peg.1748, 411474.6.peg.689, 411474.6.peg.1934, 411474.6.peg.1935

Subsystem: Glyoxylate and dicarboxylate metabolism